One subsystem of KBase model GCF_000011305.1, a genome-scale metabolic model of Corynebacterium efficiens YS-314: 4 reactions and 8 genes.
The model file names no subsystems; reactions are grouped by the subsystem or pathway that their identifiers have in BiGG, VMH, KEGG or MetaCyc, so a group may be only a fragment of its pathway.

1. 3-Hydroxypropionyl-CoA hydro-lyase, EC 4.2.1.116, 4.2.1.17
   3-Hydroxypropanoyl-CoA ⇌ H2O + Acrylyl-CoA  (cytosol)
   Genes: CE_RS03735 and CE_RS03505 and CE_RS01860 and CE_RS03495

2. L-aspartate 1-carboxy-lyase (beta-alanine-forming), EC 4.1.1.11, 4.1.1.15
   L-Aspartate + H+ → CO2 + beta-Alanine  (cytosol)
   Genes: CE_RS00920

3. 3-aminopropanal:NAD+ oxidoreductase, EC 1.2.1.-, 1.2.1.19, 1.2.1.3
   NADH + 2 H+ + beta-Alanine ⇌ H2O + NAD + 3-Aminopropanal  (cytosol)
   Genes: CE_RS12995

4. (R)-Pantoate:beta-alanine ligase (AMP-forming), EC 6.3.2.1
   ATP + beta-Alanine + Pantoate → PPi + AMP + 2 H+ + PAN  (cytosol)
   Genes: CE_RS00820 and CE_RS12570

Genes: CE_RS03735, CE_RS03505, CE_RS01860, CE_RS03495, CE_RS00920, CE_RS12995, CE_RS00820, CE_RS12570

Subsystem: beta-Alanine metabolism